A KEGG organism pathway
Organism: Colwellia sp. Arc7-D (Prokaryotes > Bacteria > other Gammaproteobacteria > Colwellia)
The steps and any description are KEGG's general ones. This genome's genes are matched to them by orthology.
Only part of this genome's gene assignments is listed here.

## Reaction sequence 1 (genes listed for only part of it)
1. AMP => IMP. Reaction R00181.
2. IMP => Inosine. IMP + H2O <=> Inosine + Orthophosphate (R01126, EC 3.1.3.5). Catalysed by 5'/3'-nucleotidase: DBO93_13940.
3. From the substrate of step 1: AMP => Adenosine. AMP + H2O <=> Adenosine + Orthophosphate (R00183, EC 3.1.3.5). Catalysed by 5'/3'-nucleotidase: DBO93_13940.
4. Adenosine => Inosine. Adenosine + H2O <=> Inosine + Ammonia (R01560, EC 3.5.4.4). Catalysed by adenosine deaminase: DBO93_09680; purine-nucleoside/S-methyl-5'-thioadenosine phosphorylase / adenosine deaminase: pgeF (DBO93_12650).
5. Inosine <=> Hypoxanthine. Inosine + Orthophosphate <=> Hypoxanthine + alpha-D-Ribose 1-phosphate (R01863, EC 2.4.2.1). Catalysed by purine-nucleoside phosphorylase: deoD (DBO93_09690); purine-nucleoside/S-methyl-5'-thioadenosine phosphorylase / adenosine deaminase: pgeF.
6. Hypoxanthine => Xanthine. Hypoxanthine + NAD+ + H2O <=> Xanthine + NADH + H+ (R01768, EC 1.17.1.4). Catalysed by xanthine dehydrogenase small subunit: xdhA (DBO93_08360); xanthine dehydrogenase large subunit: xdhB (DBO93_08365).
7. Xanthine => Urate. Xanthine + NAD+ + H2O <=> Urate + NADH + H+ (R02103, EC 1.17.1.4). Catalysed by xanthine dehydrogenase small subunit: xdhA; xanthine dehydrogenase large subunit: xdhB.

## Reaction sequence 2
1. GMP => Guanosine. GMP + H2O <=> Guanosine + Orthophosphate (R01227, EC 3.1.3.5). Catalysed by 5'/3'-nucleotidase: DBO93_13940.
2. Guanosine <=> Guanine. Guanosine + Orthophosphate <=> Guanine + alpha-D-Ribose 1-phosphate (R02147, EC 2.4.2.1). Catalysed by purine-nucleoside phosphorylase: deoD; purine-nucleoside/S-methyl-5'-thioadenosine phosphorylase / adenosine deaminase: pgeF.
3. Guanine => Xanthine. Guanine + H2O <=> Xanthine + Ammonia (R01676, EC 3.5.4.3). Catalysed by guanine deaminase: guaD (DBO93_08390).
4. Xanthine => Urate. Reaction R02103 (xdhA, xdhB), as in step 7 of reaction sequence 1.

## Reaction sequence 3 (genes listed for only part of it)
1. Xanthine => Urate. Reaction R02103 (xdhA, xdhB), as in step 7 of reaction sequence 1.
2. Urate => 5-Hydroxyisourate. Reaction R02106 or R09514.
3. 5-Hydroxyisourate => 5-Hydroxy-2-oxo-4-ureido-2,5-dihydro-1H-imidazole-5-carboxylate. 5-Hydroxyisourate + H2O <=> 5-Hydroxy-2-oxo-4-ureido-2,5-dihydro-1H-imidazole-5-carboxylate (R06601, EC 3.5.2.17). Catalysed by 5-hydroxyisourate hydrolase: uraH (DBO93_08340), uraH (DBO93_08380).
4. 5-Hydroxy-2-oxo-4-ureido-2,5-dihydro-1H-imidazole-5-carboxylate => (S)-Allantoin. 5-Hydroxy-2-oxo-4-ureido-2,5-dihydro-1H-imidazole-5-carboxylate <=> (S)-Allantoin + CO2 (R06604, EC 4.1.1.97). Catalysed by 2-oxo-4-hydroxy-4-carboxy-5-ureidoimidazoline decarboxylase: uraD (DBO93_08375).
5. (S)-Allantoin <=> Allantoate. (S)-Allantoin + H2O <=> Allantoate (R02425, EC 3.5.2.5). Catalysed by allantoinase: puuE (DBO93_08320).
6. Allantoate <=> Urea. Reaction R02422.

## Further reactions
* Aminoimidazole ribotide => 5-Carboxyamino-1-(5-phospho-D-ribosyl)imidazole. ATP + Aminoimidazole ribotide + HCO3- <=> ADP + Orthophosphate + 5-Carboxyamino-1-(5-phospho-D-ribosyl)imidazole (R07404, EC 6.3.4.18). Catalysed by 5-(carboxyamino)imidazole ribonucleotide synthase: DBO93_00105.
* 5-Carboxyamino-1-(5-phospho-D-ribosyl)imidazole <=> 1-(5-Phospho-D-ribosyl)-5-amino-4-imidazolecarboxylate (R07405, EC 5.4.99.18). Catalysed by 5-(carboxyamino)imidazole ribonucleotide mutase: purE (DBO93_00110).
* 1-(5-Phospho-D-ribosyl)-5-amino-4-imidazolecarboxylate <=> 1-(5'-Phosphoribosyl)-5-amino-4-(N-succinocarboxamide)-imidazole. ATP + 1-(5-Phospho-D-ribosyl)-5-amino-4-imidazolecarboxylate + L-Aspartate <=> ADP + Orthophosphate + 1-(5'-Phosphoribosyl)-5-amino-4-(N-succinocarboxamide)-imidazole (R04591, EC 6.3.2.6). Catalysed by phosphoribosylaminoimidazole-succinocarboxamide synthase: DBO93_06075.
* 1-(5'-Phosphoribosyl)-5-amino-4-imidazolecarboxamide => 1-(5'-Phosphoribosyl)-5-formamido-4-imidazolecarboxamide. 10-Formyltetrahydrofolate + 1-(5'-Phosphoribosyl)-5-amino-4-imidazolecarboxamide <=> Tetrahydrofolate + 1-(5'-Phosphoribosyl)-5-formamido-4-imidazolecarboxamide (R04560, EC 2.1.2.3). Catalysed by phosphoribosylaminoimidazolecarboxamide formyltransferase / IMP cyclohydrolase: purH (DBO93_01780).
* 1-(5'-Phosphoribosyl)-5-formamido-4-imidazolecarboxamide <=> IMP. IMP + H2O <=> 1-(5'-Phosphoribosyl)-5-formamido-4-imidazolecarboxamide (R01127, EC 3.5.4.10). Catalysed by phosphoribosylaminoimidazolecarboxamide formyltransferase / IMP cyclohydrolase: purH.
* GMP <=> GDP. ATP + GMP <=> ADP + GDP (R00332, EC 2.7.4.8). Catalysed by guanylate kinase: DBO93_18070.
* D-Ribose 5-phosphate => 5-Phospho-alpha-D-ribose 1-diphosphate. ATP + D-Ribose 5-phosphate <=> AMP + 5-Phospho-alpha-D-ribose 1-diphosphate (R01049, EC 2.7.6.1). Catalysed by ribose-phosphate pyrophosphokinase: DBO93_05085.
* 1-(5'-Phosphoribosyl)-5-amino-4-imidazolecarboxamide <=> 5-Amino-4-imidazolecarboxyamide. 1-(5'-Phosphoribosyl)-5-amino-4-imidazolecarboxamide + Diphosphate <=> 5-Amino-4-imidazolecarboxyamide + 5-Phospho-alpha-D-ribose 1-diphosphate (R04378, EC 2.4.2.7). Catalysed by adenine phosphoribosyltransferase: DBO93_04865.
* AMP => Adenine. AMP + H2O <=> Adenine + D-Ribose 5-phosphate (R00182, EC 3.2.2.4). Catalysed by pyrimidine/purine-5'-nucleotide nucleosidase: DBO93_11300.
* Adenine <=> Deoxyadenosine. Deoxyadenosine + Orthophosphate <=> Adenine + 2-Deoxy-D-ribose 1-phosphate (R02557, EC 2.4.2.1). Catalysed by purine-nucleoside phosphorylase: deoD.
* dAMP <=> Deoxyadenosine. dAMP + H2O <=> Deoxyadenosine + Orthophosphate (R02088, EC 3.1.3.5). Catalysed by 5'/3'-nucleotidase: DBO93_13940.
* Deoxyadenosine => Deoxyinosine. Deoxyadenosine + H2O <=> Deoxyinosine + Ammonia (R02556, EC 3.5.4.4). Catalysed by adenosine deaminase: DBO93_09680.
* Deoxyinosine <=> Hypoxanthine. Deoxyinosine + Orthophosphate <=> Hypoxanthine + 2-Deoxy-D-ribose 1-phosphate (R02748, EC 2.4.2.1). Catalysed by purine-nucleoside phosphorylase: deoD.
* AMP <=> Adenine. AMP + Diphosphate <=> Adenine + 5-Phospho-alpha-D-ribose 1-diphosphate (R00190, EC 2.4.2.7). Catalysed by adenine phosphoribosyltransferase: DBO93_04865.
* Adenosine <=> Adenine. Adenosine + Orthophosphate <=> Adenine + alpha-D-Ribose 1-phosphate (R01561, EC 2.4.2.1). Catalysed by purine-nucleoside phosphorylase: deoD; purine-nucleoside/S-methyl-5'-thioadenosine phosphorylase / adenosine deaminase: pgeF.
* Xanthosine 5'-phosphate => Xanthosine. Xanthosine 5'-phosphate + H2O <=> Xanthosine + Orthophosphate (R02719, EC 3.1.3.5). Catalysed by 5'/3'-nucleotidase: DBO93_13940.
* Xanthosine <=> Xanthine. Xanthosine + Orthophosphate <=> Xanthine + alpha-D-Ribose 1-phosphate (R02297, EC 2.4.2.1). Catalysed by purine-nucleoside phosphorylase: deoD.
* (S)-Ureidoglycine => (S)-Ureidoglycolate. (S)-Ureidoglycine + H2O <=> (S)-Ureidoglycolate + Ammonia (R05554, EC 3.5.3.26). Catalysed by (S)-ureidoglycine aminohydrolase: DBO93_08350.
* Urea => HCO3- + Ammonia. Urea + 2 H2O <=> HCO3- + 2 Ammonia (R13420, EC 3.5.1.5). Catalysed by urease subunit alpha: ureC (DBO93_06615); urease subunit beta: DBO93_06620.
* ATP => 3',5'-Cyclic AMP. ATP <=> 3',5'-Cyclic AMP + Diphosphate (R00089, EC 4.6.1.1). Catalysed by adenylate cyclase: DBO93_18105.
* 3',5'-Cyclic AMP => AMP. 3',5'-Cyclic AMP + H2O <=> AMP (R00191, EC 3.1.4.53). Catalysed by 3',5'-cyclic-AMP phosphodiesterase: DBO93_14345.
* dGMP <=> Deoxyguanosine. dGMP + H2O <=> Deoxyguanosine + Orthophosphate (R01968, EC 3.1.3.5). Catalysed by 5'/3'-nucleotidase: DBO93_13940.
* dGMP <=> dGDP. ATP + dGMP <=> ADP + dGDP (R02090, EC 2.7.4.8). Catalysed by guanylate kinase: DBO93_18070.
* dZMP => dZDP. dZMP + ATP <=> dZDP + ADP (R12852, EC 2.7.4.8). Catalysed by guanylate kinase: DBO93_18070.
* Deoxyguanosine <=> Guanine. Deoxyguanosine + Orthophosphate <=> Guanine + 2-Deoxy-D-ribose 1-phosphate (R01969, EC 2.4.2.1). Catalysed by purine-nucleoside phosphorylase: deoD.
* GTP => Guanosine 3'-diphosphate 5'-triphosphate. ATP + GTP <=> AMP + Guanosine 3'-diphosphate 5'-triphosphate (R00429, EC 2.7.6.5). Catalysed by GTP pyrophosphokinase: DBO93_14965; GTP diphosphokinase / guanosine-3',5'-bis(diphosphate) 3'-diphosphatase: DBO93_18060.
* Guanosine 3',5'-bis(diphosphate) <=> GDP. Guanosine 3',5'-bis(diphosphate) + H2O <=> GDP + Diphosphate (R00336, EC 3.1.7.2). Catalysed by GTP diphosphokinase / guanosine-3',5'-bis(diphosphate) 3'-diphosphatase: DBO93_18060.
* GTP => 3',5'-Cyclic GMP. GTP <=> 3',5'-Cyclic GMP + Diphosphate (R00434, EC 4.6.1.1). Catalysed by adenylate cyclase: DBO93_18105.
* alpha-D-Ribose 1-phosphate <=> D-Ribose 5-phosphate (R01057, EC 5.4.2.7). Catalysed by phosphopentomutase: DBO93_08765.
* 3'-AMP => Adenosine. 3'-AMP + H2O <=> Adenosine + Orthophosphate (R01562, EC 3.1.3.6). Catalysed by 5'/3'-nucleotidase: DBO93_13940.
* Guanosine 3'-phosphate => Guanosine. Guanosine 3'-phosphate + H2O <=> Guanosine + Orthophosphate (R02148, EC 3.1.3.6). Catalysed by 5'/3'-nucleotidase: DBO93_13940.
* Adenylyl sulfate => 3'-Phosphoadenylyl sulfate. ATP + Adenylyl sulfate <=> ADP + 3'-Phosphoadenylyl sulfate (R00509, EC 2.7.1.25). Catalysed by adenylylsulfate kinase: cysC (DBO93_03840).

The pathway described above: Purine metabolism - Colwellia sp. Arc7-D
KEGG pathway cola00230
Class: Metabolism > Nucleotide metabolism

## Modules complete in this genome
* De novo purine biosynthesis, PRPP + glutamine => IMP (M00048)
* PRPP biosynthesis, ribose-5P => PRPP (M00005)
* Guanine ribonucleotide degradation, GMP => Urate (M00959)
* Adenine ribonucleotide degradation, AMP => Urate (M00958)
